One subsystem of AGORA2 Salmonella enterica subsp enterica serovar Enteritidis str CDC 2010K 1580, a genome-scale metabolic model of Salmonella enterica subsp enterica serovar Enteritidis str CDC 2010K 1580, version 2.01: 205 reactions and 102 genes.

1. Demand for ATP, Cytosolic
   ATP + H2O => ADP + H+ + phosphate  (cytosol)

2. DNA replication
   => DNA replication  (cytosol)
   Genes: SEEE1580_RS29525 and SEEE1580_RS43435 and unknown gene and SEEE1580_RS41945 and SEEE1580_RS41590 and SEEE1580_RS26065 and SEEE1580_RS32430 and unknown gene and SEEE1580_RS43295 and SEEE1580_RS41125 and unknown gene and SEEE1580_RS24705 and SEEE1580_RS26070 and unknown gene and SEEE1580_RS30280 and unknown gene and SEEE1580_RS43470 and SEEE1580_RS27065 and unknown genes and SEEE1580_RS31345 and SEEE1580_RS26080 and SEEE1580_RS35075

3. Protein biosynthesis
   => Protein biosynthesis  (cytosol)
   Genes: SEEE1580_RS44145 and SEEE1580_RS42850 and SEEE1580_RS38150 and SEEE1580_RS23945 and SEEE1580_RS38650 and SEEE1580_RS30290 and SEEE1580_RS23955 and SEEE1580_RS23970 and SEEE1580_RS33125 and SEEE1580_RS33130 and unknown gene and SEEE1580_RS32380 and SEEE1580_RS23960 and SEEE1580_RS23940 and SEEE1580_RS31175 and SEEE1580_RS40475 and SEEE1580_RS24005 and SEEE1580_RS42645 and SEEE1580_RS40165 and SEEE1580_RS23965 and SEEE1580_RS24050 and (SEEE1580_RS0122755 or SEEE1580_RS29450) and SEEE1580_RS23980 and unknown gene and SEEE1580_RS40470 and SEEE1580_RS24025 and SEEE1580_RS38155 and SEEE1580_RS42855 and SEEE1580_RS24105 and SEEE1580_RS45825 and SEEE1580_RS38145 and SEEE1580_RS23950 and SEEE1580_RS24035 and SEEE1580_RS33110 and SEEE1580_RS0122825 and SEEE1580_RS31185 and SEEE1580_RS45220 and SEEE1580_RS32075 and unknown gene and SEEE1580_RS38645 and SEEE1580_RS33665 and SEEE1580_RS24010 and SEEE1580_RS23985 and SEEE1580_RS40000 and SEEE1580_RS23935 and SEEE1580_RS36130 and SEEE1580_RS42960 and SEEE1580_RS45810 and SEEE1580_RS43300 and SEEE1580_RS24070 and SEEE1580_RS23990 and unknown gene and SEEE1580_RS25460 and SEEE1580_RS24000 and SEEE1580_RS37265 and SEEE1580_RS27550 and SEEE1580_RS26990 and SEEE1580_RS24015 and SEEE1580_RS33115 and SEEE1580_RS24060 and SEEE1580_RS24020 and SEEE1580_RS24360 and (SEEE1580_RS38235 or SEEE1580_RS39520) and SEEE1580_RS24030 and (SEEE1580_RS24045 or SEEE1580_RS29455) and SEEE1580_RS33120 and SEEE1580_RS23995 and SEEE1580_RS36090 and SEEE1580_RS37090 and SEEE1580_RS27090 and SEEE1580_RS24055 and SEEE1580_RS40485 and SEEE1580_RS42650 and SEEE1580_RS24365 and SEEE1580_RS25465 and SEEE1580_RS23975 and SEEE1580_RS29780

4. RNA transcription
   => RNA transcription  (cytosol)
   Genes: SEEE1580_RS24065 and unknown genes and SEEE1580_RS43290 and SEEE1580_RS38135 and SEEE1580_RS45820 and SEEE1580_RS43325 and SEEE1580_RS38140 and SEEE1580_RS26060 and SEEE1580_RS31870 and SEEE1580_RS39715 and unknown gene and SEEE1580_RS42940

Boundary reactions, cytosol, leaves the system: 4-Hydroxy-benzyl alcohol; 5-deoxyribose; 5-Methylthio-D-ribose; S-Adenosyl-4-methylthio-2-oxobutanoate; Hydroquinone; Sodium; Biotin; 5-Deoxyadenosine; [ThiS protein].

Boundary reactions, cytosol, both ways: 4,5-dihydroxy-2,3-pentanedione; Produced biomass; 5,6-Dimethylbenzimidazole; Sulfur; Thiocarboxy-[ThiS protein].

Boundary reactions, extracellular space, both ways: (S)-propane-1,2-diol; 1,5-Diaminopentane; 2-Dehydro-3-deoxy-D-gluconate; 2-Demethylmenaquinone 8; (3,4-dihydroxyphenyl)acetate; L-dopa; 3-Hydroxyphenylacetate; 4-Aminobutanoate; 5-Aminosalicylic Acid (Mesalamine); 5-Fluorouracil; 7-Aminoclonazepam; Acetate; N-Acetyl-5-Aminosalicylic Acid; Acetaldehyde; N-acetyl-D-glucosamine; N-Acetylisoniazid; N-acetylneuraminate; Adenine; Adenosylcobalamin; 2-Oxoglutarate; D-alanine; L-alanine; L-alanyl-L-aspartate; L-alanyl-L-glutamine; L-alanyl-L-glutamate; L-alanylglycine; L-alanyl-L-histidine; L-alanyl-L-leucine; L-alanyl-L-threonine; Allantoin; 7-Amino Nitrozepam; L-arabinose; Arbutin; L-arginine; L-aspartate; (R)-3-hydroxybutyrate; benzoate; Benzamide; calcium(2+); Cob(I)alamin; Cob(II)alamin; Cadmium; L-cysteinylglycine; Chloramphenicol; Citrate; Chloride; Carbon dioxide; Co2+; L-Carnitine; cytosine; crotonobetaine; Cu2+; L-cysteine; Clonazepam; Gemcitabine; 2,2-Difluorodeoxyuridine; Dimethyl sulfide; Dimethyl sulfoxide; Dopamine; 2-deoxy-D-ribose; Ethanolamine; Ethanol; 5-Fluorocytosine; Fe2+; Fe3+; Ferrichrome; Formate; D-Fructose; L-Fucose 1-phosphate; L-fucose; Fumarate; D-Glucose 6-phosphate; D-Galactose; D-Galactarate; D-Galactonate; galactitol; D-Galacturonate; D-Glucosamine; gamma-butyrobetaine; glycolaldehyde; D-glucose; D-gluconate; D-glucarate(2-); D-glucuronate; L-glutamine; L-glutamate; Glycine; Glycyl-L-asparagine; Glycyl-L-aspartate; glycine betaine; Glycerol; Glycerol 3-phosphate; Gly-Cys; Glycyl-L-glutamine; Glycyl-L-glutamate; Glycylleucine; Glycyl-L-methionine; Glycylphenylalanine; Glycylproline; Glycyl-L-tyrosine; proton; Water; Hydrogen sulfide; Hexadecanoate (n-C16:0); Hg2+; L-histidine; Hypoxanthine; L-isoleucine; Isoniazid; potassium; D-lactate; L-lactate; L-leucine; L-lysine; L-malate; Maltose; Maltohexaose; maltotriose; D-Mannose; D-Mannose 6-phosphate; mannotriose (beta-1,4); Melibiose; methanol; D-Methionine; L-methionine; L-methionyl-L-alanine; L-methionine-R-sulfoxide; L-Methionine Sulfoxide; magnesium; Mn2+; D-Mannitol; Menaquinone 8; Sodium; Nitrosochloramphenicol; Ammonium; nickel; NMN; Nitrite; Nitrate; Nitrazepam, Benzalin, Neozepam; O2; Oxaloacetate; octadecanoate (n-C18:0); Ornithine; oxalate(2-); Lead; p-Cresol; L-phenylalanine; Protoheme; hydrogenphosphate.

Boundary reactions, extracellular space, both ways: Pimelate; (R)-Pantothenate; Propionate; Diphosphate; Phenylpropanoate; L-proline; Putrescine; Pyruvate; D-ribose; Riboflavin; L-Rhamnose; Salicin; D-glucitol; selenate; selenite; D-serine; L-serine; Siroheme; sulfate; Spermidine; Succinate; Sucrose; Thiamin; L-threonine; trimethylamine; Trimethylamine N-oxide; Trehalose; L-tryptophan; thiosulfate(2-); tetradecanoate (n-C14:0); L-tyrosine; uracil; L-valine; Xanthine; xanthosine; aldehydo-D-xylose; Zinc.

Subsystem: Exchange/demand reaction